Transport in Saccharomyces cerevisiae S288C (part 5 of 32)
Subsystem of ecYeast9-basic (HanhanXioyoge/ECOMAP), a genome-scale metabolic model of Saccharomyces cerevisiae S288C. It holds 4399 reactions and 664 genes.
The model file names no subsystems; reactions are grouped by the subsystem or pathway that their identifiers have in BiGG, VMH, KEGG or MetaCyc, so a group may be only a fragment of its pathway.

534. TAG (1-16:1, 2-16:1, 3-18:1) transport, ER membrane-lipid particle
   triglyceride (1-16:1, 2-16:1, 3-18:1) [endoplasmic reticulum membrane] -> triglyceride (1-16:1, 2-16:1, 3-18:1) [lipid particle]

535. TAG (1-16:1, 2-16:1, 3-18:1) transport, ER membrane-lipid particle (reversible)
   triglyceride (1-16:1, 2-16:1, 3-18:1) [lipid particle] -> triglyceride (1-16:1, 2-16:1, 3-18:1) [endoplasmic reticulum membrane]

536. triglyceride (1-16:1, 2-16:1, 3-18:1) [endoplasmic reticulum membrane] SLIME rxn
   triglyceride (1-16:1, 2-16:1, 3-18:1) [endoplasmic reticulum membrane] -> 0.829342 triglyceride backbone [endoplasmic reticulum membrane] + 0.508826 C16:1 chain [cytoplasm] + 0.282467 C18:1 chain [cytoplasm]

537. PC (1-16:1, 2-16:1) diacylglycerol (1-18:0, 2-16:1) acyltransferase, ER membrane (reversible), EC 2.3.1.158
   triglyceride (1-18:0, 2-16:1, 3-16:1) [endoplasmic reticulum membrane] + 1-acylglycerophosphocholine (16:1) [endoplasmic reticulum membrane] + 6048.08 prot_pool [cytoplasm] -> diglyceride (1-18:0, 2-16:1) [endoplasmic reticulum membrane] + phosphatidylcholine (1-16:1, 2-16:1) [endoplasmic reticulum membrane]
   Genes: LRO1 [YNR008W]

538. diacylglycerol acyltransferase (1-18:0, 2-16:1, 3-16:0), ER membrane, EC 2.3.1.20, 2.3.1.22, 2.3.1.26
   palmitoyl-CoA [endoplasmic reticulum membrane] + diglyceride (1-18:0, 2-16:1) [endoplasmic reticulum membrane] + 14.4055 prot_pool [cytoplasm] -> CoA [endoplasmic reticulum membrane] + triglyceride (1-18:0, 2-16:1, 3-16:0) [endoplasmic reticulum membrane]
   Genes: ARE1 [YCR048W] or ARE2 [YNR019W] or DGA1 [YOR245C]

539. TAG (1-18:0, 2-16:1, 3-16:0) transport, ER membrane-lipid particle
   triglyceride (1-18:0, 2-16:1, 3-16:0) [endoplasmic reticulum membrane] -> triglyceride (1-18:0, 2-16:1, 3-16:0) [lipid particle]

540. TAG lipase (1-18:0, 2-16:1, 3-16:0), lipid particle, EC 3.1.1.-, 3.1.1.3
   triglyceride (1-18:0, 2-16:1, 3-16:0) [lipid particle] + H2O [lipid particle] + 0.977575 prot_pool [cytoplasm] -> H+ [lipid particle] + palmitate [lipid particle] + diglyceride (1-18:0, 2-16:1) [lipid particle]
   Genes: LDH1 [YBR204C] or TGL4 [YKR089C] or TGL3 [YMR313C] or TGL5 [YOR081C]

541. diacylglycerol acyltransferase (1-18:0, 2-16:1, 3-16:0), lipid particle, EC 2.3.1.20, 2.3.1.22
   palmitoyl-CoA [lipid particle] + diglyceride (1-18:0, 2-16:1) [lipid particle] + 14.4055 prot_pool [cytoplasm] -> CoA [lipid particle] + triglyceride (1-18:0, 2-16:1, 3-16:0) [lipid particle]
   Genes: DGA1 [YOR245C]

542. TAG (1-18:0, 2-16:1, 3-16:0) transport, ER membrane-lipid particle (reversible)
   triglyceride (1-18:0, 2-16:1, 3-16:0) [lipid particle] -> triglyceride (1-18:0, 2-16:1, 3-16:0) [endoplasmic reticulum membrane]

543. triglyceride (1-18:0, 2-16:1, 3-16:0) [endoplasmic reticulum membrane] SLIME rxn
   triglyceride (1-18:0, 2-16:1, 3-16:0) [endoplasmic reticulum membrane] -> 0.833373 triglyceride backbone [endoplasmic reticulum membrane] + 0.256429 C16:0 chain [cytoplasm] + 0.254413 C16:1 chain [cytoplasm] + 0.284483 C18:0 chain [cytoplasm]

544. diacylglycerol acyltransferase (1-18:0, 2-16:1, 3-16:1), lipid particle, EC 2.3.1.20, 2.3.1.22
   palmitoleoyl-CoA(4-) [lipid particle] + diglyceride (1-18:0, 2-16:1) [lipid particle] + 14.4055 prot_pool [cytoplasm] -> CoA [lipid particle] + triglyceride (1-18:0, 2-16:1, 3-16:1) [lipid particle]
   Genes: DGA1 [YOR245C]

545. TAG lipase (1-18:0, 2-16:1, 3-16:1), lipid particle, EC 3.1.1.-, 3.1.1.3
   triglyceride (1-18:0, 2-16:1, 3-16:1) [lipid particle] + H2O [lipid particle] + 0.977575 prot_pool [cytoplasm] -> H+ [lipid particle] + palmitoleate [lipid particle] + diglyceride (1-18:0, 2-16:1) [lipid particle]
   Genes: LDH1 [YBR204C] or TGL4 [YKR089C] or TGL3 [YMR313C] or TGL5 [YOR081C]

546. diacylglycerol acyltransferase (1-18:0, 2-16:1, 3-18:0), lipid particle, EC 2.3.1.20, 2.3.1.22
   stearoyl-CoA [lipid particle] + diglyceride (1-18:0, 2-16:1) [lipid particle] + 14.4055 prot_pool [cytoplasm] -> CoA [lipid particle] + triglyceride (1-18:0, 2-16:1, 3-18:0) [lipid particle]
   Genes: DGA1 [YOR245C]

547. TAG lipase (1-18:0, 2-16:1, 3-18:0), lipid particle, EC 3.1.1.-, 3.1.1.3
   triglyceride (1-18:0, 2-16:1, 3-18:0) [lipid particle] + H2O [lipid particle] + 0.977575 prot_pool [cytoplasm] -> H+ [lipid particle] + stearate [lipid particle] + diglyceride (1-18:0, 2-16:1) [lipid particle]
   Genes: LDH1 [YBR204C] or TGL4 [YKR089C] or TGL3 [YMR313C] or TGL5 [YOR081C]

548. diacylglycerol acyltransferase (1-18:0, 2-16:1, 3-18:1), lipid particle, EC 2.3.1.20, 2.3.1.22
   oleoyl-CoA [lipid particle] + diglyceride (1-18:0, 2-16:1) [lipid particle] + 14.4055 prot_pool [cytoplasm] -> CoA [lipid particle] + triglyceride (1-18:0, 2-16:1, 3-18:1) [lipid particle]
   Genes: DGA1 [YOR245C]

549. TAG lipase (1-18:0, 2-16:1, 3-18:1), lipid particle, EC 3.1.1.-, 3.1.1.3
   triglyceride (1-18:0, 2-16:1, 3-18:1) [lipid particle] + H2O [lipid particle] + 0.977575 prot_pool [cytoplasm] -> H+ [lipid particle] + oleate [lipid particle] + diglyceride (1-18:0, 2-16:1) [lipid particle]
   Genes: LDH1 [YBR204C] or TGL4 [YKR089C] or TGL3 [YMR313C] or TGL5 [YOR081C]

550. DAG lipase (1-18:0, 2-16:1), lipid particle, EC 3.1.1.3
   diglyceride (1-18:0, 2-16:1) [lipid particle] + H2O [lipid particle] + 1.66244 prot_pool [cytoplasm] -> H+ [lipid particle] + palmitoleate [lipid particle] + 1-monoglyceride (18:0) [lipid particle]
   Genes: TGL3 [YMR313C]

551. MAG lipase (1-18:0), lipid particle, EC 3.1.1.23
   H2O [lipid particle] + 1-monoglyceride (18:0) [lipid particle] + 3.71376 prot_pool [cytoplasm] -> H+ [lipid particle] + stearate [lipid particle] + glycerol [lipid particle]
   Genes: YJU3 [YKL094W]

552. diglyceride (1-18:0, 2-16:1) transport, cytoplasm-lipid particle (reversible)
   diglyceride (1-18:0, 2-16:1) [lipid particle] -> diglyceride (1-18:0, 2-16:1) [cytoplasm]

553. diglyceride (1-18:0, 2-16:1) transport, cytoplasm-ER membrane
   diglyceride (1-18:0, 2-16:1) [cytoplasm] -> diglyceride (1-18:0, 2-16:1) [endoplasmic reticulum membrane]

554. diacylglycerol acyltransferase (1-18:0, 2-16:1, 3-16:1), ER membrane, EC 2.3.1.20, 2.3.1.22, 2.3.1.26
   palmitoleoyl-CoA(4-) [endoplasmic reticulum membrane] + diglyceride (1-18:0, 2-16:1) [endoplasmic reticulum membrane] + 14.4055 prot_pool [cytoplasm] -> CoA [endoplasmic reticulum membrane] + triglyceride (1-18:0, 2-16:1, 3-16:1) [endoplasmic reticulum membrane]
   Genes: ARE1 [YCR048W] or ARE2 [YNR019W] or DGA1 [YOR245C]

555. PE (1-16:0, 2-16:1) diacylglycerol (1-18:0, 2-16:1) acyltransferase, ER membrane (reversible), EC 2.3.1.158
   triglyceride (1-18:0, 2-16:1, 3-16:1) [endoplasmic reticulum membrane] + 1-acylglycerophosphoethanolamine (16:0) [endoplasmic reticulum membrane] + 6048.08 prot_pool [cytoplasm] -> diglyceride (1-18:0, 2-16:1) [endoplasmic reticulum membrane] + phosphatidylethanolamine (1-16:0, 2-16:1) [endoplasmic reticulum membrane]
   Genes: LRO1 [YNR008W]

556. diacylglycerol acyltransferase (1-18:0, 2-16:1, 3-18:0), ER membrane, EC 2.3.1.20, 2.3.1.22, 2.3.1.26
   stearoyl-CoA [endoplasmic reticulum membrane] + diglyceride (1-18:0, 2-16:1) [endoplasmic reticulum membrane] + 14.4055 prot_pool [cytoplasm] -> CoA [endoplasmic reticulum membrane] + triglyceride (1-18:0, 2-16:1, 3-18:0) [endoplasmic reticulum membrane]
   Genes: ARE1 [YCR048W] or ARE2 [YNR019W] or DGA1 [YOR245C]

557. TAG (1-18:0, 2-16:1, 3-18:0) transport, ER membrane-lipid particle
   triglyceride (1-18:0, 2-16:1, 3-18:0) [endoplasmic reticulum membrane] -> triglyceride (1-18:0, 2-16:1, 3-18:0) [lipid particle]

558. TAG (1-18:0, 2-16:1, 3-18:0) transport, ER membrane-lipid particle (reversible)
   triglyceride (1-18:0, 2-16:1, 3-18:0) [lipid particle] -> triglyceride (1-18:0, 2-16:1, 3-18:0) [endoplasmic reticulum membrane]

559. triglyceride (1-18:0, 2-16:1, 3-18:0) [endoplasmic reticulum membrane] SLIME rxn
   triglyceride (1-18:0, 2-16:1, 3-18:0) [endoplasmic reticulum membrane] -> 0.861427 triglyceride backbone [endoplasmic reticulum membrane] + 0.254413 C16:1 chain [cytoplasm] + 0.568965 C18:0 chain [cytoplasm]

560. diacylglycerol acyltransferase (1-18:0, 2-16:1, 3-18:1), ER membrane, EC 2.3.1.20, 2.3.1.22, 2.3.1.26
   oleoyl-CoA [endoplasmic reticulum membrane] + diglyceride (1-18:0, 2-16:1) [endoplasmic reticulum membrane] + 14.4055 prot_pool [cytoplasm] -> CoA [endoplasmic reticulum membrane] + triglyceride (1-18:0, 2-16:1, 3-18:1) [endoplasmic reticulum membrane]
   Genes: ARE1 [YCR048W] or ARE2 [YNR019W] or DGA1 [YOR245C]

561. PE (1-16:0, 2-18:1) diacylglycerol (1-18:0, 2-16:1) acyltransferase, ER membrane (reversible), EC 2.3.1.158
   triglyceride (1-18:0, 2-16:1, 3-18:1) [endoplasmic reticulum membrane] + 1-acylglycerophosphoethanolamine (16:0) [endoplasmic reticulum membrane] + 6048.08 prot_pool [cytoplasm] -> diglyceride (1-18:0, 2-16:1) [endoplasmic reticulum membrane] + phosphatidylethanolamine (1-16:0, 2-18:1) [endoplasmic reticulum membrane]
   Genes: LRO1 [YNR008W]

562. DAG kinase (1-18:0, 2-16:1), ER membrane, EC 2.7.1.174
   H+ [endoplasmic reticulum membrane] + diglyceride (1-18:0, 2-16:1) [endoplasmic reticulum membrane] + CTP [endoplasmic reticulum membrane] + 8.82743 prot_pool [cytoplasm] -> phosphatidate (1-18:0, 2-16:1) [endoplasmic reticulum membrane] + CDP [endoplasmic reticulum membrane]
   Genes: DGK1 [YOR311C]

563. PA phosphatase (1-18:0, 2-16:1), ER membrane, EC 3.1.3.4
   H2O [endoplasmic reticulum membrane] + phosphatidate (1-18:0, 2-16:1) [endoplasmic reticulum membrane] + 2.28089 prot_pool [cytoplasm] -> 2 H+ [endoplasmic reticulum membrane] + phosphate [endoplasmic reticulum membrane] + diglyceride (1-18:0, 2-16:1) [endoplasmic reticulum membrane]
   Genes: PAH1 [YMR165C]

564. ethanolaminephosphotransferase (1-18:0, 2-16:1), ER membrane, EC 2.7.8.1, 2.7.8.2
   diglyceride (1-18:0, 2-16:1) [endoplasmic reticulum membrane] + CDP-ethanolamine [endoplasmic reticulum membrane] + 209.323 prot_pool [cytoplasm] -> H+ [endoplasmic reticulum membrane] + CMP [endoplasmic reticulum membrane] + phosphatidylethanolamine (1-18:0, 2-16:1) [endoplasmic reticulum membrane]
   Genes: EPT1 [YHR123W]

565. PE methyltransferase (1-18:0, 2-16:1), ER membrane, EC 2.1.1.17, 2.1.1.71
   S-adenosyl-L-methionine [endoplasmic reticulum membrane] + phosphatidylethanolamine (1-18:0, 2-16:1) [endoplasmic reticulum membrane] + 0.981801 prot_pool [cytoplasm] -> H+ [endoplasmic reticulum membrane] + S-adenosyl-L-homocysteine [endoplasmic reticulum membrane] + phosphatidyl-N-methylethanolamine (1-18:0, 2-16:1) [endoplasmic reticulum membrane]
   Genes: CHO2 [YGR157W]

566. phosphatidyl-N-methylethanolamine methyltransferase (1-18:0, 2-16:1), ER membrane, EC 2.1.1.17, 2.1.1.71
   S-adenosyl-L-methionine [endoplasmic reticulum membrane] + phosphatidyl-N-methylethanolamine (1-18:0, 2-16:1) [endoplasmic reticulum membrane] + 0.224583 prot_pool [cytoplasm] -> H+ [endoplasmic reticulum membrane] + S-adenosyl-L-homocysteine [endoplasmic reticulum membrane] + phosphatidyl-N,N-dimethylethanolamine (1-18:0, 2-16:1) [endoplasmic reticulum membrane]
   Genes: OPI3 [YJR073C]

567. phosphatidyl-N,N-dimethylethanolamine methyltransferase (1-18:0, 2-16:1), ER membrane, EC 2.1.1.17, 2.1.1.71
   S-adenosyl-L-methionine [endoplasmic reticulum membrane] + phosphatidyl-N,N-dimethylethanolamine (1-18:0, 2-16:1) [endoplasmic reticulum membrane] + 0.224583 prot_pool [cytoplasm] -> H+ [endoplasmic reticulum membrane] + S-adenosyl-L-homocysteine [endoplasmic reticulum membrane] + phosphatidylcholine (1-18:0, 2-16:1) [endoplasmic reticulum membrane]
   Genes: OPI3 [YJR073C]

568. PC (1-18:0, 2-16:1) diacylglycerol (1-18:0, 2-16:1) acyltransferase, ER membrane, EC 2.3.1.158
   diglyceride (1-18:0, 2-16:1) [endoplasmic reticulum membrane] + phosphatidylcholine (1-18:0, 2-16:1) [endoplasmic reticulum membrane] + 6048.08 prot_pool [cytoplasm] -> triglyceride (1-18:0, 2-16:1, 3-16:1) [endoplasmic reticulum membrane] + 1-acylglycerophosphocholine (18:0) [endoplasmic reticulum membrane]
   Genes: LRO1 [YNR008W]

569. PE (1-16:1, 2-16:1) diacylglycerol (1-18:0, 2-16:1) acyltransferase, ER membrane (reversible), EC 2.3.1.158
   triglyceride (1-18:0, 2-16:1, 3-16:1) [endoplasmic reticulum membrane] + 1-acylglycerophosphoethanolamine (16:1) [endoplasmic reticulum membrane] + 6048.08 prot_pool [cytoplasm] -> diglyceride (1-18:0, 2-16:1) [endoplasmic reticulum membrane] + phosphatidylethanolamine (1-16:1, 2-16:1) [endoplasmic reticulum membrane]
   Genes: LRO1 [YNR008W]

570. cholinephosphotransferase (1-18:0, 2-16:1), ER membrane, EC 2.7.8.1, 2.7.8.2
   diglyceride (1-18:0, 2-16:1) [endoplasmic reticulum membrane] + CDP-choline [endoplasmic reticulum membrane] + 209.323 prot_pool [cytoplasm] -> H+ [endoplasmic reticulum membrane] + CMP [endoplasmic reticulum membrane] + phosphatidylcholine (1-18:0, 2-16:1) [endoplasmic reticulum membrane]
   Genes: EPT1 [YHR123W] or CPT1 [YNL130C]

571. PC (1-18:0, 2-16:1) diacylglycerol (1-18:1, 2-16:1) acyltransferase, ER membrane, EC 2.3.1.158
   diglyceride (1-18:1, 2-16:1) [endoplasmic reticulum membrane] + phosphatidylcholine (1-18:0, 2-16:1) [endoplasmic reticulum membrane] + 6048.08 prot_pool [cytoplasm] -> triglyceride (1-18:1, 2-16:1, 3-16:1) [endoplasmic reticulum membrane] + 1-acylglycerophosphocholine (18:0) [endoplasmic reticulum membrane]
   Genes: LRO1 [YNR008W]

572. PE (1-16:1, 2-16:1) diacylglycerol (1-18:1, 2-16:1) acyltransferase, ER membrane (reversible), EC 2.3.1.158
   triglyceride (1-18:1, 2-16:1, 3-16:1) [endoplasmic reticulum membrane] + 1-acylglycerophosphoethanolamine (16:1) [endoplasmic reticulum membrane] + 6048.08 prot_pool [cytoplasm] -> diglyceride (1-18:1, 2-16:1) [endoplasmic reticulum membrane] + phosphatidylethanolamine (1-16:1, 2-16:1) [endoplasmic reticulum membrane]
   Genes: LRO1 [YNR008W]

573. ethanolaminephosphotransferase (1-18:1, 2-16:1), ER membrane, EC 2.7.8.1, 2.7.8.2
   diglyceride (1-18:1, 2-16:1) [endoplasmic reticulum membrane] + CDP-ethanolamine [endoplasmic reticulum membrane] + 209.323 prot_pool [cytoplasm] -> H+ [endoplasmic reticulum membrane] + CMP [endoplasmic reticulum membrane] + phosphatidylethanolamine (1-18:1, 2-16:1) [endoplasmic reticulum membrane]
   Genes: EPT1 [YHR123W]

574. PE methyltransferase (1-18:1, 2-16:1), ER membrane, EC 2.1.1.17, 2.1.1.71
   S-adenosyl-L-methionine [endoplasmic reticulum membrane] + phosphatidylethanolamine (1-18:1, 2-16:1) [endoplasmic reticulum membrane] + 0.981801 prot_pool [cytoplasm] -> H+ [endoplasmic reticulum membrane] + S-adenosyl-L-homocysteine [endoplasmic reticulum membrane] + phosphatidyl-N-methylethanolamine (1-18:1, 2-16:1) [endoplasmic reticulum membrane]
   Genes: CHO2 [YGR157W]

575. phosphatidyl-N-methylethanolamine methyltransferase (1-18:1, 2-16:1), ER membrane, EC 2.1.1.17, 2.1.1.71
   S-adenosyl-L-methionine [endoplasmic reticulum membrane] + phosphatidyl-N-methylethanolamine (1-18:1, 2-16:1) [endoplasmic reticulum membrane] + 0.224583 prot_pool [cytoplasm] -> H+ [endoplasmic reticulum membrane] + S-adenosyl-L-homocysteine [endoplasmic reticulum membrane] + phosphatidyl-N,N-dimethylethanolamine (1-18:1, 2-16:1) [endoplasmic reticulum membrane]
   Genes: OPI3 [YJR073C]

576. phosphatidyl-N,N-dimethylethanolamine methyltransferase (1-18:1, 2-16:1), ER membrane, EC 2.1.1.17, 2.1.1.71
   S-adenosyl-L-methionine [endoplasmic reticulum membrane] + phosphatidyl-N,N-dimethylethanolamine (1-18:1, 2-16:1) [endoplasmic reticulum membrane] + 0.224583 prot_pool [cytoplasm] -> H+ [endoplasmic reticulum membrane] + S-adenosyl-L-homocysteine [endoplasmic reticulum membrane] + phosphatidylcholine (1-18:1, 2-16:1) [endoplasmic reticulum membrane]
   Genes: OPI3 [YJR073C]

577. PC (1-18:1, 2-16:1) diacylglycerol (1-18:0, 2-16:1) acyltransferase, ER membrane, EC 2.3.1.158
   diglyceride (1-18:0, 2-16:1) [endoplasmic reticulum membrane] + phosphatidylcholine (1-18:1, 2-16:1) [endoplasmic reticulum membrane] + 6048.08 prot_pool [cytoplasm] -> triglyceride (1-18:0, 2-16:1, 3-16:1) [endoplasmic reticulum membrane] + 1-acylglycerophosphocholine (18:1) [endoplasmic reticulum membrane]
   Genes: LRO1 [YNR008W]

578. PE (1-18:0, 2-16:1) diacylglycerol (1-18:0, 2-16:1) acyltransferase, ER membrane (reversible), EC 2.3.1.158
   triglyceride (1-18:0, 2-16:1, 3-16:1) [endoplasmic reticulum membrane] + 1-acylglycerophosphoethanolamine (18:0) [endoplasmic reticulum membrane] + 6048.08 prot_pool [cytoplasm] -> diglyceride (1-18:0, 2-16:1) [endoplasmic reticulum membrane] + phosphatidylethanolamine (1-18:0, 2-16:1) [endoplasmic reticulum membrane]
   Genes: LRO1 [YNR008W]

579. PE (1-16:0, 2-16:1) diacylglycerol (1-18:0, 2-16:1) acyltransferase, ER membrane, EC 2.3.1.158
   diglyceride (1-18:0, 2-16:1) [endoplasmic reticulum membrane] + phosphatidylethanolamine (1-16:0, 2-16:1) [endoplasmic reticulum membrane] + 6048.08 prot_pool [cytoplasm] -> triglyceride (1-18:0, 2-16:1, 3-16:1) [endoplasmic reticulum membrane] + 1-acylglycerophosphoethanolamine (16:0) [endoplasmic reticulum membrane]
   Genes: LRO1 [YNR008W]

580. PE (1-18:1, 2-16:1) diacylglycerol (1-18:0, 2-16:1) acyltransferase, ER membrane (reversible), EC 2.3.1.158
   triglyceride (1-18:0, 2-16:1, 3-16:1) [endoplasmic reticulum membrane] + 1-acylglycerophosphoethanolamine (18:1) [endoplasmic reticulum membrane] + 6048.08 prot_pool [cytoplasm] -> diglyceride (1-18:0, 2-16:1) [endoplasmic reticulum membrane] + phosphatidylethanolamine (1-18:1, 2-16:1) [endoplasmic reticulum membrane]
   Genes: LRO1 [YNR008W]

581. PE (1-16:1, 2-16:1) diacylglycerol (1-18:0, 2-16:1) acyltransferase, ER membrane, EC 2.3.1.158
   diglyceride (1-18:0, 2-16:1) [endoplasmic reticulum membrane] + phosphatidylethanolamine (1-16:1, 2-16:1) [endoplasmic reticulum membrane] + 6048.08 prot_pool [cytoplasm] -> triglyceride (1-18:0, 2-16:1, 3-16:1) [endoplasmic reticulum membrane] + 1-acylglycerophosphoethanolamine (16:1) [endoplasmic reticulum membrane]
   Genes: LRO1 [YNR008W]

582. PC (1-16:0, 2-16:1) diacylglycerol (1-18:0, 2-16:1) acyltransferase, ER membrane (reversible), EC 2.3.1.158
   triglyceride (1-18:0, 2-16:1, 3-16:1) [endoplasmic reticulum membrane] + 1-acylglycerophosphocholine (16:0) [endoplasmic reticulum membrane] + 6048.08 prot_pool [cytoplasm] -> diglyceride (1-18:0, 2-16:1) [endoplasmic reticulum membrane] + phosphatidylcholine (1-16:0, 2-16:1) [endoplasmic reticulum membrane]
   Genes: LRO1 [YNR008W]

583. PE (1-18:0, 2-16:1) diacylglycerol (1-18:0, 2-16:1) acyltransferase, ER membrane, EC 2.3.1.158
   diglyceride (1-18:0, 2-16:1) [endoplasmic reticulum membrane] + phosphatidylethanolamine (1-18:0, 2-16:1) [endoplasmic reticulum membrane] + 6048.08 prot_pool [cytoplasm] -> triglyceride (1-18:0, 2-16:1, 3-16:1) [endoplasmic reticulum membrane] + 1-acylglycerophosphoethanolamine (18:0) [endoplasmic reticulum membrane]
   Genes: LRO1 [YNR008W]

584. PC (1-18:0, 2-16:1) diacylglycerol (1-18:0, 2-16:1) acyltransferase, ER membrane (reversible), EC 2.3.1.158
   triglyceride (1-18:0, 2-16:1, 3-16:1) [endoplasmic reticulum membrane] + 1-acylglycerophosphocholine (18:0) [endoplasmic reticulum membrane] + 6048.08 prot_pool [cytoplasm] -> diglyceride (1-18:0, 2-16:1) [endoplasmic reticulum membrane] + phosphatidylcholine (1-18:0, 2-16:1) [endoplasmic reticulum membrane]
   Genes: LRO1 [YNR008W]

585. PE (1-18:1, 2-16:1) diacylglycerol (1-18:0, 2-16:1) acyltransferase, ER membrane, EC 2.3.1.158
   diglyceride (1-18:0, 2-16:1) [endoplasmic reticulum membrane] + phosphatidylethanolamine (1-18:1, 2-16:1) [endoplasmic reticulum membrane] + 6048.08 prot_pool [cytoplasm] -> triglyceride (1-18:0, 2-16:1, 3-16:1) [endoplasmic reticulum membrane] + 1-acylglycerophosphoethanolamine (18:1) [endoplasmic reticulum membrane]
   Genes: LRO1 [YNR008W]

586. PC (1-18:1, 2-16:1) diacylglycerol (1-18:0, 2-16:1) acyltransferase, ER membrane (reversible), EC 2.3.1.158
   triglyceride (1-18:0, 2-16:1, 3-16:1) [endoplasmic reticulum membrane] + 1-acylglycerophosphocholine (18:1) [endoplasmic reticulum membrane] + 6048.08 prot_pool [cytoplasm] -> diglyceride (1-18:0, 2-16:1) [endoplasmic reticulum membrane] + phosphatidylcholine (1-18:1, 2-16:1) [endoplasmic reticulum membrane]
   Genes: LRO1 [YNR008W]

587. PE (1-16:0, 2-18:1) diacylglycerol (1-18:0, 2-16:1) acyltransferase, ER membrane, EC 2.3.1.158
   diglyceride (1-18:0, 2-16:1) [endoplasmic reticulum membrane] + phosphatidylethanolamine (1-16:0, 2-18:1) [endoplasmic reticulum membrane] + 6048.08 prot_pool [cytoplasm] -> triglyceride (1-18:0, 2-16:1, 3-18:1) [endoplasmic reticulum membrane] + 1-acylglycerophosphoethanolamine (16:0) [endoplasmic reticulum membrane]
   Genes: LRO1 [YNR008W]

588. PE (1-16:1, 2-18:1) diacylglycerol (1-18:0, 2-16:1) acyltransferase, ER membrane (reversible), EC 2.3.1.158
   triglyceride (1-18:0, 2-16:1, 3-18:1) [endoplasmic reticulum membrane] + 1-acylglycerophosphoethanolamine (16:1) [endoplasmic reticulum membrane] + 6048.08 prot_pool [cytoplasm] -> diglyceride (1-18:0, 2-16:1) [endoplasmic reticulum membrane] + phosphatidylethanolamine (1-16:1, 2-18:1) [endoplasmic reticulum membrane]
   Genes: LRO1 [YNR008W]

589. PE (1-16:1, 2-18:1) diacylglycerol (1-18:0, 2-16:1) acyltransferase, ER membrane, EC 2.3.1.158
   diglyceride (1-18:0, 2-16:1) [endoplasmic reticulum membrane] + phosphatidylethanolamine (1-16:1, 2-18:1) [endoplasmic reticulum membrane] + 6048.08 prot_pool [cytoplasm] -> triglyceride (1-18:0, 2-16:1, 3-18:1) [endoplasmic reticulum membrane] + 1-acylglycerophosphoethanolamine (16:1) [endoplasmic reticulum membrane]
   Genes: LRO1 [YNR008W]

590. PE (1-18:0, 2-18:1) diacylglycerol (1-18:0, 2-16:1) acyltransferase, ER membrane (reversible), EC 2.3.1.158
   triglyceride (1-18:0, 2-16:1, 3-18:1) [endoplasmic reticulum membrane] + 1-acylglycerophosphoethanolamine (18:0) [endoplasmic reticulum membrane] + 6048.08 prot_pool [cytoplasm] -> diglyceride (1-18:0, 2-16:1) [endoplasmic reticulum membrane] + phosphatidylethanolamine (1-18:0, 2-18:1) [endoplasmic reticulum membrane]
   Genes: LRO1 [YNR008W]

591. PE (1-18:0, 2-18:1) diacylglycerol (1-18:0, 2-16:1) acyltransferase, ER membrane, EC 2.3.1.158
   diglyceride (1-18:0, 2-16:1) [endoplasmic reticulum membrane] + phosphatidylethanolamine (1-18:0, 2-18:1) [endoplasmic reticulum membrane] + 6048.08 prot_pool [cytoplasm] -> triglyceride (1-18:0, 2-16:1, 3-18:1) [endoplasmic reticulum membrane] + 1-acylglycerophosphoethanolamine (18:0) [endoplasmic reticulum membrane]
   Genes: LRO1 [YNR008W]

592. PE (1-18:1, 2-18:1) diacylglycerol (1-18:0, 2-16:1) acyltransferase, ER membrane (reversible), EC 2.3.1.158
   triglyceride (1-18:0, 2-16:1, 3-18:1) [endoplasmic reticulum membrane] + 1-acylglycerophosphoethanolamine (18:1) [endoplasmic reticulum membrane] + 6048.08 prot_pool [cytoplasm] -> diglyceride (1-18:0, 2-16:1) [endoplasmic reticulum membrane] + phosphatidylethanolamine (1-18:1, 2-18:1) [endoplasmic reticulum membrane]
   Genes: LRO1 [YNR008W]

593. PE (1-18:1, 2-18:1) diacylglycerol (1-18:0, 2-16:1) acyltransferase, ER membrane, EC 2.3.1.158
   diglyceride (1-18:0, 2-16:1) [endoplasmic reticulum membrane] + phosphatidylethanolamine (1-18:1, 2-18:1) [endoplasmic reticulum membrane] + 6048.08 prot_pool [cytoplasm] -> triglyceride (1-18:0, 2-16:1, 3-18:1) [endoplasmic reticulum membrane] + 1-acylglycerophosphoethanolamine (18:1) [endoplasmic reticulum membrane]
   Genes: LRO1 [YNR008W]

594. PC (1-16:0, 2-18:1) diacylglycerol (1-18:0, 2-16:1) acyltransferase, ER membrane (reversible), EC 2.3.1.158
   triglyceride (1-18:0, 2-16:1, 3-18:1) [endoplasmic reticulum membrane] + 1-acylglycerophosphocholine (16:0) [endoplasmic reticulum membrane] + 6048.08 prot_pool [cytoplasm] -> diglyceride (1-18:0, 2-16:1) [endoplasmic reticulum membrane] + phosphatidylcholine (1-16:0, 2-18:1) [endoplasmic reticulum membrane]
   Genes: LRO1 [YNR008W]

595. PC (1-16:0, 2-16:1) diacylglycerol (1-18:0, 2-16:1) acyltransferase, ER membrane, EC 2.3.1.158
   diglyceride (1-18:0, 2-16:1) [endoplasmic reticulum membrane] + phosphatidylcholine (1-16:0, 2-16:1) [endoplasmic reticulum membrane] + 6048.08 prot_pool [cytoplasm] -> triglyceride (1-18:0, 2-16:1, 3-16:1) [endoplasmic reticulum membrane] + 1-acylglycerophosphocholine (16:0) [endoplasmic reticulum membrane]
   Genes: LRO1 [YNR008W]

596. TAG (1-18:0, 2-16:1, 3-16:1) transport, ER membrane-lipid particle
   triglyceride (1-18:0, 2-16:1, 3-16:1) [endoplasmic reticulum membrane] -> triglyceride (1-18:0, 2-16:1, 3-16:1) [lipid particle]

597. TAG (1-18:0, 2-16:1, 3-16:1) transport, ER membrane-lipid particle (reversible)
   triglyceride (1-18:0, 2-16:1, 3-16:1) [lipid particle] -> triglyceride (1-18:0, 2-16:1, 3-16:1) [endoplasmic reticulum membrane]

598. triglyceride (1-18:0, 2-16:1, 3-16:1) [endoplasmic reticulum membrane] SLIME rxn
   triglyceride (1-18:0, 2-16:1, 3-16:1) [endoplasmic reticulum membrane] -> 0.831358 triglyceride backbone [endoplasmic reticulum membrane] + 0.508826 C16:1 chain [cytoplasm] + 0.284483 C18:0 chain [cytoplasm]

599. PC (1-16:0, 2-16:1) diacylglycerol (1-18:1, 2-16:1) acyltransferase, ER membrane (reversible), EC 2.3.1.158
   triglyceride (1-18:1, 2-16:1, 3-16:1) [endoplasmic reticulum membrane] + 1-acylglycerophosphocholine (16:0) [endoplasmic reticulum membrane] + 6048.08 prot_pool [cytoplasm] -> diglyceride (1-18:1, 2-16:1) [endoplasmic reticulum membrane] + phosphatidylcholine (1-16:0, 2-16:1) [endoplasmic reticulum membrane]
   Genes: LRO1 [YNR008W]

600. cholinephosphotransferase (1-18:1, 2-16:1), ER membrane, EC 2.7.8.1, 2.7.8.2
   diglyceride (1-18:1, 2-16:1) [endoplasmic reticulum membrane] + CDP-choline [endoplasmic reticulum membrane] + 209.323 prot_pool [cytoplasm] -> H+ [endoplasmic reticulum membrane] + CMP [endoplasmic reticulum membrane] + phosphatidylcholine (1-18:1, 2-16:1) [endoplasmic reticulum membrane]
   Genes: EPT1 [YHR123W] or CPT1 [YNL130C]

601. PC (1-18:1, 2-16:1) diacylglycerol (1-18:1, 2-16:1) acyltransferase, ER membrane, EC 2.3.1.158
   diglyceride (1-18:1, 2-16:1) [endoplasmic reticulum membrane] + phosphatidylcholine (1-18:1, 2-16:1) [endoplasmic reticulum membrane] + 6048.08 prot_pool [cytoplasm] -> triglyceride (1-18:1, 2-16:1, 3-16:1) [endoplasmic reticulum membrane] + 1-acylglycerophosphocholine (18:1) [endoplasmic reticulum membrane]
   Genes: LRO1 [YNR008W]

602. PE (1-18:0, 2-16:1) diacylglycerol (1-18:1, 2-16:1) acyltransferase, ER membrane (reversible), EC 2.3.1.158
   triglyceride (1-18:1, 2-16:1, 3-16:1) [endoplasmic reticulum membrane] + 1-acylglycerophosphoethanolamine (18:0) [endoplasmic reticulum membrane] + 6048.08 prot_pool [cytoplasm] -> diglyceride (1-18:1, 2-16:1) [endoplasmic reticulum membrane] + phosphatidylethanolamine (1-18:0, 2-16:1) [endoplasmic reticulum membrane]
   Genes: LRO1 [YNR008W]

603. PE (1-16:0, 2-16:1) diacylglycerol (1-18:1, 2-16:1) acyltransferase, ER membrane, EC 2.3.1.158
   diglyceride (1-18:1, 2-16:1) [endoplasmic reticulum membrane] + phosphatidylethanolamine (1-16:0, 2-16:1) [endoplasmic reticulum membrane] + 6048.08 prot_pool [cytoplasm] -> triglyceride (1-18:1, 2-16:1, 3-16:1) [endoplasmic reticulum membrane] + 1-acylglycerophosphoethanolamine (16:0) [endoplasmic reticulum membrane]
   Genes: LRO1 [YNR008W]

604. PE (1-18:1, 2-16:1) diacylglycerol (1-18:1, 2-16:1) acyltransferase, ER membrane (reversible), EC 2.3.1.158
   triglyceride (1-18:1, 2-16:1, 3-16:1) [endoplasmic reticulum membrane] + 1-acylglycerophosphoethanolamine (18:1) [endoplasmic reticulum membrane] + 6048.08 prot_pool [cytoplasm] -> diglyceride (1-18:1, 2-16:1) [endoplasmic reticulum membrane] + phosphatidylethanolamine (1-18:1, 2-16:1) [endoplasmic reticulum membrane]
   Genes: LRO1 [YNR008W]

605. PE (1-16:1, 2-16:1) diacylglycerol (1-18:1, 2-16:1) acyltransferase, ER membrane, EC 2.3.1.158
   diglyceride (1-18:1, 2-16:1) [endoplasmic reticulum membrane] + phosphatidylethanolamine (1-16:1, 2-16:1) [endoplasmic reticulum membrane] + 6048.08 prot_pool [cytoplasm] -> triglyceride (1-18:1, 2-16:1, 3-16:1) [endoplasmic reticulum membrane] + 1-acylglycerophosphoethanolamine (16:1) [endoplasmic reticulum membrane]
   Genes: LRO1 [YNR008W]

606. PC (1-16:1, 2-16:1) diacylglycerol (1-18:1, 2-16:1) acyltransferase, ER membrane (reversible), EC 2.3.1.158
   triglyceride (1-18:1, 2-16:1, 3-16:1) [endoplasmic reticulum membrane] + 1-acylglycerophosphocholine (16:1) [endoplasmic reticulum membrane] + 6048.08 prot_pool [cytoplasm] -> diglyceride (1-18:1, 2-16:1) [endoplasmic reticulum membrane] + phosphatidylcholine (1-16:1, 2-16:1) [endoplasmic reticulum membrane]
   Genes: LRO1 [YNR008W]

607. PE (1-18:0, 2-16:1) diacylglycerol (1-18:1, 2-16:1) acyltransferase, ER membrane, EC 2.3.1.158
   diglyceride (1-18:1, 2-16:1) [endoplasmic reticulum membrane] + phosphatidylethanolamine (1-18:0, 2-16:1) [endoplasmic reticulum membrane] + 6048.08 prot_pool [cytoplasm] -> triglyceride (1-18:1, 2-16:1, 3-16:1) [endoplasmic reticulum membrane] + 1-acylglycerophosphoethanolamine (18:0) [endoplasmic reticulum membrane]
   Genes: LRO1 [YNR008W]

608. PC (1-18:0, 2-16:1) diacylglycerol (1-18:1, 2-16:1) acyltransferase, ER membrane (reversible), EC 2.3.1.158
   triglyceride (1-18:1, 2-16:1, 3-16:1) [endoplasmic reticulum membrane] + 1-acylglycerophosphocholine (18:0) [endoplasmic reticulum membrane] + 6048.08 prot_pool [cytoplasm] -> diglyceride (1-18:1, 2-16:1) [endoplasmic reticulum membrane] + phosphatidylcholine (1-18:0, 2-16:1) [endoplasmic reticulum membrane]
   Genes: LRO1 [YNR008W]

609. PE (1-18:1, 2-16:1) diacylglycerol (1-18:1, 2-16:1) acyltransferase, ER membrane, EC 2.3.1.158
   diglyceride (1-18:1, 2-16:1) [endoplasmic reticulum membrane] + phosphatidylethanolamine (1-18:1, 2-16:1) [endoplasmic reticulum membrane] + 6048.08 prot_pool [cytoplasm] -> triglyceride (1-18:1, 2-16:1, 3-16:1) [endoplasmic reticulum membrane] + 1-acylglycerophosphoethanolamine (18:1) [endoplasmic reticulum membrane]
   Genes: LRO1 [YNR008W]

610. PC (1-18:1, 2-16:1) diacylglycerol (1-18:1, 2-16:1) acyltransferase, ER membrane (reversible), EC 2.3.1.158
   triglyceride (1-18:1, 2-16:1, 3-16:1) [endoplasmic reticulum membrane] + 1-acylglycerophosphocholine (18:1) [endoplasmic reticulum membrane] + 6048.08 prot_pool [cytoplasm] -> diglyceride (1-18:1, 2-16:1) [endoplasmic reticulum membrane] + phosphatidylcholine (1-18:1, 2-16:1) [endoplasmic reticulum membrane]
   Genes: LRO1 [YNR008W]

611. PE (1-16:0, 2-18:1) diacylglycerol (1-18:1, 2-16:1) acyltransferase, ER membrane, EC 2.3.1.158
   diglyceride (1-18:1, 2-16:1) [endoplasmic reticulum membrane] + phosphatidylethanolamine (1-16:0, 2-18:1) [endoplasmic reticulum membrane] + 6048.08 prot_pool [cytoplasm] -> triglyceride (1-18:1, 2-16:1, 3-18:1) [endoplasmic reticulum membrane] + 1-acylglycerophosphoethanolamine (16:0) [endoplasmic reticulum membrane]
   Genes: LRO1 [YNR008W]

612. PE (1-16:1, 2-18:1) diacylglycerol (1-18:1, 2-16:1) acyltransferase, ER membrane (reversible), EC 2.3.1.158
   triglyceride (1-18:1, 2-16:1, 3-18:1) [endoplasmic reticulum membrane] + 1-acylglycerophosphoethanolamine (16:1) [endoplasmic reticulum membrane] + 6048.08 prot_pool [cytoplasm] -> diglyceride (1-18:1, 2-16:1) [endoplasmic reticulum membrane] + phosphatidylethanolamine (1-16:1, 2-18:1) [endoplasmic reticulum membrane]
   Genes: LRO1 [YNR008W]

613. PE (1-16:1, 2-18:1) diacylglycerol (1-18:1, 2-16:1) acyltransferase, ER membrane, EC 2.3.1.158
   diglyceride (1-18:1, 2-16:1) [endoplasmic reticulum membrane] + phosphatidylethanolamine (1-16:1, 2-18:1) [endoplasmic reticulum membrane] + 6048.08 prot_pool [cytoplasm] -> triglyceride (1-18:1, 2-16:1, 3-18:1) [endoplasmic reticulum membrane] + 1-acylglycerophosphoethanolamine (16:1) [endoplasmic reticulum membrane]
   Genes: LRO1 [YNR008W]

614. PE (1-18:0, 2-18:1) diacylglycerol (1-18:1, 2-16:1) acyltransferase, ER membrane (reversible), EC 2.3.1.158
   triglyceride (1-18:1, 2-16:1, 3-18:1) [endoplasmic reticulum membrane] + 1-acylglycerophosphoethanolamine (18:0) [endoplasmic reticulum membrane] + 6048.08 prot_pool [cytoplasm] -> diglyceride (1-18:1, 2-16:1) [endoplasmic reticulum membrane] + phosphatidylethanolamine (1-18:0, 2-18:1) [endoplasmic reticulum membrane]
   Genes: LRO1 [YNR008W]

615. PE (1-18:0, 2-18:1) diacylglycerol (1-18:1, 2-16:1) acyltransferase, ER membrane, EC 2.3.1.158
   diglyceride (1-18:1, 2-16:1) [endoplasmic reticulum membrane] + phosphatidylethanolamine (1-18:0, 2-18:1) [endoplasmic reticulum membrane] + 6048.08 prot_pool [cytoplasm] -> triglyceride (1-18:1, 2-16:1, 3-18:1) [endoplasmic reticulum membrane] + 1-acylglycerophosphoethanolamine (18:0) [endoplasmic reticulum membrane]
   Genes: LRO1 [YNR008W]

616. PE (1-18:1, 2-18:1) diacylglycerol (1-18:1, 2-16:1) acyltransferase, ER membrane (reversible), EC 2.3.1.158
   triglyceride (1-18:1, 2-16:1, 3-18:1) [endoplasmic reticulum membrane] + 1-acylglycerophosphoethanolamine (18:1) [endoplasmic reticulum membrane] + 6048.08 prot_pool [cytoplasm] -> diglyceride (1-18:1, 2-16:1) [endoplasmic reticulum membrane] + phosphatidylethanolamine (1-18:1, 2-18:1) [endoplasmic reticulum membrane]
   Genes: LRO1 [YNR008W]

617. PE (1-18:1, 2-18:1) diacylglycerol (1-18:1, 2-16:1) acyltransferase, ER membrane, EC 2.3.1.158
   diglyceride (1-18:1, 2-16:1) [endoplasmic reticulum membrane] + phosphatidylethanolamine (1-18:1, 2-18:1) [endoplasmic reticulum membrane] + 6048.08 prot_pool [cytoplasm] -> triglyceride (1-18:1, 2-16:1, 3-18:1) [endoplasmic reticulum membrane] + 1-acylglycerophosphoethanolamine (18:1) [endoplasmic reticulum membrane]
   Genes: LRO1 [YNR008W]

618. PC (1-16:0, 2-18:1) diacylglycerol (1-18:1, 2-16:1) acyltransferase, ER membrane (reversible), EC 2.3.1.158
   triglyceride (1-18:1, 2-16:1, 3-18:1) [endoplasmic reticulum membrane] + 1-acylglycerophosphocholine (16:0) [endoplasmic reticulum membrane] + 6048.08 prot_pool [cytoplasm] -> diglyceride (1-18:1, 2-16:1) [endoplasmic reticulum membrane] + phosphatidylcholine (1-16:0, 2-18:1) [endoplasmic reticulum membrane]
   Genes: LRO1 [YNR008W]

619. PC (1-16:0, 2-16:1) diacylglycerol (1-18:1, 2-16:1) acyltransferase, ER membrane, EC 2.3.1.158
   diglyceride (1-18:1, 2-16:1) [endoplasmic reticulum membrane] + phosphatidylcholine (1-16:0, 2-16:1) [endoplasmic reticulum membrane] + 6048.08 prot_pool [cytoplasm] -> triglyceride (1-18:1, 2-16:1, 3-16:1) [endoplasmic reticulum membrane] + 1-acylglycerophosphocholine (16:0) [endoplasmic reticulum membrane]
   Genes: LRO1 [YNR008W]

620. TAG (1-18:1, 2-16:1, 3-16:1) transport, ER membrane-lipid particle
   triglyceride (1-18:1, 2-16:1, 3-16:1) [endoplasmic reticulum membrane] -> triglyceride (1-18:1, 2-16:1, 3-16:1) [lipid particle]

621. TAG (1-18:1, 2-16:1, 3-16:1) transport, ER membrane-lipid particle (reversible)
   triglyceride (1-18:1, 2-16:1, 3-16:1) [lipid particle] -> triglyceride (1-18:1, 2-16:1, 3-16:1) [endoplasmic reticulum membrane]

622. triglyceride (1-18:1, 2-16:1, 3-16:1) [endoplasmic reticulum membrane] SLIME rxn
   triglyceride (1-18:1, 2-16:1, 3-16:1) [endoplasmic reticulum membrane] -> 0.829342 triglyceride backbone [endoplasmic reticulum membrane] + 0.508826 C16:1 chain [cytoplasm] + 0.282467 C18:1 chain [cytoplasm]

623. PC (1-16:0, 2-16:1) diacylglycerol (1-16:0, 2-18:1) acyltransferase, ER membrane (reversible), EC 2.3.1.158
   triglyceride (1-16:0, 2-18:1, 3-16:1) [endoplasmic reticulum membrane] + 1-acylglycerophosphocholine (16:0) [endoplasmic reticulum membrane] + 6048.08 prot_pool [cytoplasm] -> diglyceride (1-16:0, 2-18:1) [endoplasmic reticulum membrane] + phosphatidylcholine (1-16:0, 2-16:1) [endoplasmic reticulum membrane]
   Genes: LRO1 [YNR008W]

624. diacylglycerol acyltransferase (1-16:0, 2-18:1, 3-16:0), ER membrane, EC 2.3.1.20, 2.3.1.22, 2.3.1.26
   palmitoyl-CoA [endoplasmic reticulum membrane] + diglyceride (1-16:0, 2-18:1) [endoplasmic reticulum membrane] + 14.4055 prot_pool [cytoplasm] -> CoA [endoplasmic reticulum membrane] + triglyceride (1-16:0, 2-18:1, 3-16:0) [endoplasmic reticulum membrane]
   Genes: ARE1 [YCR048W] or ARE2 [YNR019W] or DGA1 [YOR245C]

625. TAG (1-16:0, 2-18:1, 3-16:0) transport, ER membrane-lipid particle
   triglyceride (1-16:0, 2-18:1, 3-16:0) [endoplasmic reticulum membrane] -> triglyceride (1-16:0, 2-18:1, 3-16:0) [lipid particle]

626. TAG lipase (1-16:0, 2-18:1, 3-16:0), lipid particle, EC 3.1.1.-, 3.1.1.3
   triglyceride (1-16:0, 2-18:1, 3-16:0) [lipid particle] + H2O [lipid particle] + 0.977575 prot_pool [cytoplasm] -> H+ [lipid particle] + palmitate [lipid particle] + diglyceride (1-16:0, 2-18:1) [lipid particle]
   Genes: LDH1 [YBR204C] or TGL4 [YKR089C] or TGL3 [YMR313C] or TGL5 [YOR081C]

627. diacylglycerol acyltransferase (1-16:0, 2-18:1, 3-16:0), lipid particle, EC 2.3.1.20, 2.3.1.22
   palmitoyl-CoA [lipid particle] + diglyceride (1-16:0, 2-18:1) [lipid particle] + 14.4055 prot_pool [cytoplasm] -> CoA [lipid particle] + triglyceride (1-16:0, 2-18:1, 3-16:0) [lipid particle]
   Genes: DGA1 [YOR245C]

628. TAG (1-16:0, 2-18:1, 3-16:0) transport, ER membrane-lipid particle (reversible)
   triglyceride (1-16:0, 2-18:1, 3-16:0) [lipid particle] -> triglyceride (1-16:0, 2-18:1, 3-16:0) [endoplasmic reticulum membrane]

629. triglyceride (1-16:0, 2-18:1, 3-16:0) [endoplasmic reticulum membrane] SLIME rxn
   triglyceride (1-16:0, 2-18:1, 3-16:0) [endoplasmic reticulum membrane] -> 0.833373 triglyceride backbone [endoplasmic reticulum membrane] + 0.512858 C16:0 chain [cytoplasm] + 0.282467 C18:1 chain [cytoplasm]

630. diacylglycerol acyltransferase (1-16:0, 2-18:1, 3-16:1), lipid particle, EC 2.3.1.20, 2.3.1.22
   palmitoleoyl-CoA(4-) [lipid particle] + diglyceride (1-16:0, 2-18:1) [lipid particle] + 14.4055 prot_pool [cytoplasm] -> CoA [lipid particle] + triglyceride (1-16:0, 2-18:1, 3-16:1) [lipid particle]
   Genes: DGA1 [YOR245C]